Streptomycin biosynthesis - Helicobacter pylori 35A
KEGG pathway hpo00521
Organism: Helicobacter pylori 35A (Prokaryotes > Bacteria > Campylobacterota > Helicobacter)
The steps and any description are KEGG's general ones. This genome's genes are matched to them by orthology.
Class: Metabolism > Biosynthesis of other secondary metabolites

Streptomycin is an aminocyclitol-aminoglycoside antibiotic produced by Streptomyces griseus. Streptomycin consists of aminocyclitol (streptidine), 6-deoxyhexose (streptose), and N-methyl-L-glucosamine moieties, which are formed by independent biosynthetic pathways. All of the moieties are derived from D-glucose. The streptidine moiety is synthesized via myo-inositol, which is then oxidized at C-1 and transaminated to give scyllo-inosamine. After phosphorylation, the compound is transamidinated by arginine. The same procedure is repeated at the C-3 position. The streptose moiety is made from D-glucose via a dTDP-glucose pathway. The exact biosynthetic route for the N-methyl-L-glucosamine moiety is unknown, though the biosynthetic gene cluster have been proposed.

## Reactions
D-Glucose 1-phosphate <=> D-Glucose 6-phosphate (R08639, EC 5.4.2.2). Catalysed by phosphomannomutase / phosphoglucomutase: HMPREF4655_21467.
D-Glucose => D-Glucose 6-phosphate. ATP + D-Glucose <=> ADP + D-Glucose 6-phosphate (R00299, EC 2.7.1.2). Catalysed by glucokinase: glk (HMPREF4655_21292).
